One subsystem of EMBL GEMs Acidobacterium capsulatum ATCC 51196, a genome-scale metabolic model of Acidobacterium capsulatum ATCC 51196: 4 reactions and 4 genes.
The model file names no subsystems; reactions are grouped by the subsystem or pathway that their identifiers have in BiGG, VMH, KEGG or MetaCyc, so a group may be only a fragment of its pathway.

1. Glycolate oxidase, EC 1.1.3.15
   Glycolate + O2 → Glyoxylate + Hydrogen peroxide  (cytosol)
   Genes: WP_015897422.1

2. Glyoxylate oxidase
   Glyoxylate + H2O + NAD+ → 2 H+ + NADH + Oxalate  (cytosol)
   Genes: WP_015898511.1

3. Serine-glyoxilate aminotransferase, EC 2.6.1.45
   Glyoxylate + L-Serine ⇌ Glycine + Hydroxypyruvate  (cytosol)
   Genes: WP_015897477.1

4. Glycine oxidase, EC 1.4.3.19, 1.4.3.3
   Glycine + H2O + O2 → Glyoxylate + Hydrogen peroxide + Ammonium  (cytosol)
   Genes: WP_015898308.1

Genes: WP_015898511.1, WP_015897422.1, WP_015898308.1, WP_015897477.1

Subsystem: Glyoxylate and dicarboxylate metabolism